One subsystem of KBase model GCF_000565215.1, a genome-scale metabolic model of Spiroplasma sabaudiense Ar-1343: 35 reactions and 14 genes.
The model file names no subsystems; reactions are grouped by the subsystem or pathway that their identifiers have in BiGG, VMH, KEGG or MetaCyc, so a group may be only a fragment of its pathway.

reaction | equation | compartment | EC | gene rule | PMID
inosine:phosphate alpha-D-ribosyltransferase | Phosphate + Inosine ⇌ HYXN + Ribose 1-phosphate | cytosol | 2.4.2.1, 2.4.2.15 | SSABA_RS00425 | -
IMP:diphosphate phospho-D-ribosyltransferase | PRPP + HYXN → PPi + H+ + IMP | cytosol | 2.4.2.8 | SSABA_RS00815 and SSABA_RS04350 | -
IMP:L-aspartate ligase (GDP-forming) | GTP + L-Aspartate + IMP → Phosphate + GDP + 2 H+ + Adenylosuccinate | cytosol | 6.3.4.4 | SSABA_RS04360 | -
N6-(1,2-dicarboxyethyl)AMP AMP-lyase (fumarate-forming) | Adenylosuccinate ⇌ AMP + Fumarate | cytosol | 4.3.2.2 | SSABA_RS04355 | -
1-(5'-Phosphoribosyl)-5-amino-4-(N-succinocarboxamide)-imidazole AMP-lyase | SAICAR ⇌ H+ + Fumarate + AICAR | cytosol | 4.3.2.2 | SSABA_RS04355 | -
IMP:NAD+ oxidoreductase | H2O + NAD + IMP ⇌ NADH + H+ + XMP | cytosol | 1.1.1.205 | SSABA_RS01235 | -
Xanthosine-5'-phosphate:L-glutamine amido-ligase (AMP-forming) | H2O + ATP + L-Glutamine + XMP → PPi + AMP + L-Glutamate + 3 H+ + GMP | cytosol | 6.3.5.2 | SSABA_RS01230 | -
ATP:GMP phosphotransferase | ATP + H+ + GMP ⇌ ADP + GDP | cytosol | 2.7.4.8 | SSABA_RS03480 | -
AMP aminohydrolase | NH3 + IMP → H2O + AMP + H+ | cytosol | 3.5.4.17, 3.5.4.6 | - | -
Deoxyinosine:orthophosphate ribosyltransferase | Phosphate + Deoxyinosine ⇌ HYXN + deoxyribose-1-phosphate | cytosol | 2.4.2.1, 2.4.2.4 | SSABA_RS00425 | -
Deoxyadenosine:orthophosphate ribosyltransferase | Phosphate + Deoxyadenosine ⇌ Adenine + deoxyribose-1-phosphate | cytosol | 2.4.2.1 | SSABA_RS00425 | -
AMP:diphosphate phospho-D-ribosyltransferase | PRPP + Adenine → PPi + AMP + H+ | cytosol | 2.4.2.7, 2.4.2.8 | SSABA_RS01775 | -
Adenosine:phosphate alpha-D-ribosyltransferase | Phosphate + Adenosine ⇌ Adenine + Ribose 1-phosphate | cytosol | 2.4.2.1 | SSABA_RS00425 | -
guanosine:phosphate alpha-D-ribosyltransferase | Phosphate + Guanosine ⇌ Guanine + Ribose 1-phosphate | cytosol | 2.4.2.1, 2.4.2.15 | SSABA_RS00425 | -
GMP:diphosphate 5-phospho-alpha-D-ribosyltransferase | PRPP + Guanine → PPi + H+ + GMP | cytosol | 2.4.2.22, 2.4.2.7, 2.4.2.8 | SSABA_RS00815 and SSABA_RS04350 | -
Deoxyguanosine:orthophosphate ribosyltransferase | Phosphate + Deoxyguanosine ⇌ Guanine + deoxyribose-1-phosphate | cytosol | 2.4.2.1, 2.4.2.4 | SSABA_RS00425 | -
Xanthosine:orthophosphate ribosyltransferase | Phosphate + Xanthosine ⇌ XAN + Ribose 1-phosphate | cytosol | 2.4.2.-, 2.4.2.1 | SSABA_RS00425 | -
XMP:pyrophosphate phosphoribosyltransferase | PRPP + XAN → PPi + H+ + XMP | cytosol | 2.4.2.22, 2.4.2.8 | SSABA_RS00815 and SSABA_RS04350 | -
ATP:AMP phosphotransferase | ATP + AMP + H+ ⇌ 2 ADP | cytosol | 2.7.4.3 | SSABA_RS03860 | -
2'-Deoxyguanosine 5'-triphosphate:oxydized-thioredoxin 2'-oxidoreductase | GTP + trdrd → H2O + dGTP + trdox | cytosol | 1.17.4.2 | SSABA_RS03220 | -
rxn04457 | 5-Hydroxy-2-oxo-4-ureido-2,5-dihydro-1H-imidazole-5-carboxylate → CO2 + (R)-Allantoin | cytosol | - | - | -
ATP:deoxyguanosine 5'-phosphotransferase | ATP + Deoxyguanosine ⇌ ADP + H+ + dGMP | cytosol | 2.7.1.113 | SSABA_RS01260 | -
ATP:(d)GMP phosphotransferase | ATP + H+ + dGMP ⇌ ADP + dGDP | cytosol | 2.7.4.12, 2.7.4.8 | SSABA_RS03480 | -
ATP:deoxyadenosine 5'-phosphotransferase | ATP + Deoxyadenosine ⇌ ADP + H+ + dAMP | cytosol | 2.7.1.76 | SSABA_RS01260 | -
ATP:dAMP phosphotransferase | ATP + H+ + dAMP ⇌ ADP + dADP | cytosol | 2.7.4.11, 2.7.4.3 | SSABA_RS03860 | -
ATP:GTP 3'-diphosphotransferase | ATP + GTP ⇌ AMP + 2 H+ + Guanosine 5'-triphosphate,3'-diphosphate | cytosol | 2.7.6.5 | SSABA_RS01780 | -
ATP:carbamate phosphotransferase | ATP + CO2 + NH3 ⇌ ADP + 2 H+ + Carbamoylphosphate | cytosol | 2.7.2.2 | SSABA_RS02670 | -
2'-Deoxyadenosine 5'-triphosphate:oxydized-thioredoxin 2'-oxidoreductase | ATP + trdrd → H2O + dATP + trdox | cytosol | 1.17.4.2 | SSABA_RS03220 | -
(S)-ureidoglycolate amidohydrolase (decarboxylating) | CO2 + 2 NH3 + Glyoxalate → H2O + 2 H+ + Ureidoglycolate | cytosol | 3.5.1.116, 3.5.3.19 | - | -
Ribose-5-phosphate:ammonia ligase (ADP-forming) | ATP + NH3 + ribose-5-phosphate → ADP + Phosphate + H+ + 5-Phosphoribosylamine | cytosol | 6.3.4.7 | - | -
5-Phospho-D-ribosylamine:glycine ligase (ADP-forming) | ATP + Glycine + 5-Phosphoribosylamine → ADP + Phosphate + H+ + GAR | cytosol | 6.3.4.13 | - | -
10-Formyltetrahydrofolate:5'-phosphoribosylglycinamide formyltransferase | 10-Formyltetrahydrofolate + GAR → H+ + Tetrahydrofolate + N-Formyl-GAR | cytosol | 2.1.2.2 | - | -
5'-Phosphoribosylformylglycinamide:L-glutamine amido-ligase (ADP-forming) | H2O + ATP + L-Glutamine + N-Formyl-GAR → ADP + Phosphate + L-Glutamate + H+ + 5'-Phosphoribosylformylglycinamidine | cytosol | 6.3.5.3 | - | -
2-(Formamido)-N1-(5-phosphoribosyl)acetamidine cyclo-ligase (ADP-forming) | ATP + 5'-Phosphoribosylformylglycinamidine → ADP + Phosphate + H+ + AIR | cytosol | 6.3.3.1 | - | -
xanthine:NAD+ oxidoreductase | NADH + H+ + Urate → H2O + NAD + XAN | cytosol | 1.1.1.204, 1.17.1.4 | - | -

Subsystem: Purine metabolism